AspWSBS2006 (maureencarey/paradigm): genome-scale metabolic model of an organism or community that the file does not name
File gf_no_ortho_AspWSBS2006.xml in the GitHub repository maureencarey/paradigm.

The model has 826 reactions, 832 metabolites and 268 genes. Metabolites by compartment: cytoplasm 678, extracellular 154.
The model file names no subsystems; reactions are grouped by the subsystem or pathway that their identifiers have in BiGG, VMH, KEGG or MetaCyc, so a group may be only a fragment of its pathway.

Subsystems (reactions, genes):
- Exchange and demand reactions: 151, 0
- Transport, extracellular: 60, 7
- Glycerolipid metabolism: 56, 3
- Transport: 51, 15
- Transport, Inner Membrane: 45, 7
- Nucleotide Salvage Pathway: 42, 21
- Cell Envelope Biosynthesis: 30, 14
- Glycerophospholipid metabolism: 29, 10
- Cofactor and Prosthetic Group Biosynthesis: 29, 25
- Glycolysis / Gluconeogenesis: 24, 20
- tRNA charging: 19, 25
- Alternate Carbon Metabolism: 17, 18
- Cysteine Metabolism: 12, 8
- Pentose phosphate pathway: 12, 6
- Reactions with no subsystem: 12, 1
- N-Glycan biosynthesis: 11, 7
- Peptide metabolism: 11, 0
- Phospholipid Biosynthesis: 10, 9
- Lipids: 10, 2
- Nucleotides: 9, 8
- Fatty acid activation: 8, 1
- Purine metabolism: 8, 6
- Membrane Lipid Metabolism: 8, 0
- Glutamate metabolism: 7, 7
- Oxidative Phosphorylation: 7, 8
- Inositol phosphate metabolism: 7, 9
- Lipopolysaccharide Biosynthesis / Recycling: 7, 4
- Energy Metabolism: 6, 2
- Nucleotide Metabolism: 4, 5
- Tyrosine, Tryptophan, and Phenylalanine Metabolism: 4, 2
- Methionine Metabolism: 4, 3
- Arginine and proline metabolism: 4, 7
- Fructose and mannose metabolism: 4, 5
- Fatty Acid Metabolism: 4, 1
- Alanine and Aspartate Metabolism: 3, 3
- Aminosugars metabolism: 3, 4
- Redox Metabolism: 3, 1
- Fatty Acid Degradation: 3, 1
- Purine and Pyrimidine Biosynthesis: 3, 7
- Starch and sucrose metabolism: 3, 4
- Citric Acid Cycle: 3, 4
- Folate biosynthesis: 3, 1
- Glycoprotein Metabolism: 3, 3
- Glycolysis / Gluconeogenesis;Carbon fixation: 3, 2
- Biomass and maintenance functions: 2, 13
- Folate Metabolism: 2, 2
- Fatty acid synthesis: 2, 1
- Pyrimidine metabolism: 2, 1
- NAD Metabolism: 2, 2
- Quinone Biosynthesis: 2, 2
- One carbon pool by folate: 2, 1
- Anaplerotic Reactions: 2, 1
- Cholesterol metabolism: 2, 1
- Glycine, serine and threonine metabolism: 2, 1
- Selenoamino acid metabolism: 2, 1
- Valine, leucine and isoleucine degradation: 2, 1
- Porphyrin and chlorophyll metabolism: 2, 3
- Glucan Metabolism: 2, 0
- Histidine metabolism: 1, 1
- Aminosugar metabolism: 1, 1
- ATP-driven transport: 1, 1
- Inositol Metabolism: 1, 1
- Pyruvate metabolism: 1, 1
- Glutathione metabolism: 1, 1
- ROS Detoxification: 1, 1
- Cofactor and Prosthetic Group Metabolism: 1, 3
- Riboflavin metabolism: 1, 1
- Fatty acid biosynthesis: 1, 1
- Amino sugar and nucleotide sugar metabolism: 1, 1
- Glycine and Serine Metabolism: 1, 1
- Methylglyoxal Metabolism: 1, 1
- Other Amino Acid Metabolism: 1, 1
- TCA cycle: 1, 1
- Nitrite metabolism: 1, 1
- Lipid & Cell Wall Metabolism: 1, 1
- Cell wall: 1, 2
- Translation: 1, 1
- Thiamin Biosynthesis: 1, 1
- Alternate Carbon, Butanediol Metabolism: 1, 1
- Vitamins and Cofactor Biosynthesis: 1, 8
- Tetrahydrobiopterin: 1, 1
- Amino acids and related molecules: 1, 2
- Central Metabolism: 1, 1
- TETRAHYDROBIOPTERIN METABOLISM: 1, 1
- Taurine and hypotaurine metabolism: 1, 1
- Coenzymes and prosthetic groups: 1, 1
- Pentose and glucuronate interconversions: 1, 1
- UREA CYCLE: 1, 1
- Vitamins & Cofactor Biosynthesis: 1, 0
- Transport of unknown mechanism: 1, 0
- Starch metabolism: 1, 2
- Phenylalanine, tyrosine and tryptophan biosynthesis: 1, 1
- Carbon fixation: 1, 1
- High-mannose type N-glycan biosynthesis: 1, 1
- Pentose phosphate pathway;Carbon fixation: 1, 1
- Intracellular demand: 1, 0
- Phosphate and sulfur: 1, 0
- Nitrogen metabolism: 1, 0
- Pyruvate metabolism;CO2 fixation: 1, 0
- Carbohydrates and related molecules: 1, 0
- Vitamin B6 metabolism: 1, 0
- Pyridoxine Metabolism: 1, 0
- Amino acid metabolism: Cysteine and Methionine metabolism: 1, 0
- Amino acid metabolism: Histidine metabolism: 1, 0

Biomass reaction generic_biomass: 0.1364 L-Alanine + 0.1349 L-Arginine + 0.6245 L-Asparagine + 0.2994 L-Aspartate + 60.01 ATP + 0.0674 L-Cysteine + 0.1353 L-Glutamine + 0.3505 L-Glutamate + 0.1827 Glycine + 0.1063 L-Histidine + 0.3566 L-Isoleucine + 0.3405 L-Leucine + 0.5124 L-Lysine + 0.1019 L-Methionine + 0.1823 L-Phenylalanine + 0.1085 L-Proline + 0.3055 L-Serine + 0.2045 L-Threonine + 0.02095 L-Tryptophan + 0.1379 L-Tyrosine + 0.203 L-Valine => 59.81 ADP + biomass + 59.81 H+ + 59.806 Phosphate

Biomass reaction protein aggregate reaction for biomass: 0.1364 L-Alanyl-tRNA(Ala) + 0.1349 L-Arginyl-tRNA(Arg) + 0.6245 L-Asparaginyl-tRNA(Asn) + 0.2994 L-Aspartyl-tRNA(Asp) + 0.0674 L-Cysteinyl-tRNA(Cys) + 0.1 N Formylmethionyl tRNA + 0.1353 L-Glutaminyl-tRNA(Gln) + 0.3505 L-Glutamyl-tRNA(Glu) + 0.1827 Glycyl-tRNA(Gly) + 0.1063 L-Histidyl-tRNA(His) + 0.3566 L-Isoleucyl-tRNA(Ile) + 0.3405 L-Leucyl-tRNA(Leu) + 0.5124 L-Lysine-tRNA (Lys) + 0.1019 L-Methionyl-tRNA (Met) + 0.1823 L-Phenylalanyl-tRNA(Phe) + 0.1085 L-Prolyl-tRNA(Pro) + 0.3055 L Seryl tRNA Ser + 0.2045 L-Threonyl-tRNA(Thr) + 0.02095 L-Tryptophanyl-tRNA(Trp) + 0.1379 L-Tyrosyl-tRNA(Tyr) + 0.203 L-Valyl-tRNA(Val) => protein